Fatty acid biosynthesis in Chlorobium tepidum (strain ATCC 49652 / DSM 12025 / TLS)
Subsystem of Path2Models BMID000000141427, a genome-scale metabolic model of Chlorobium tepidum (strain ATCC 49652 / DSM 12025 / TLS). It holds 43 reactions and 14 genes.
The model assigns no subsystems; reactions are grouped by the KEGG pathway of their KEGG reaction, so a group may be only a fragment of its pathway. Arrows are two-way because the pipeline did not curate directions.

reaction | equation | compartment | EC | gene rule | PMID
MNXR1839_i: R07765 | H(+) + NADH(2-) + (2E)-Octadecenoyl-[acp] <-> Octadecanoyl-[acyl-carrier protein] + NAD(+) | intracellular | 1.3.1.93 | CT0350 | -
MNXR1835_i: Hexadecanoyl-[acyl-carrier protein]:malonyl-CoA C-acyltransferase(decarboxylating, oxoacyl- and enoyl-reducing) | H(+) + NADH(2-) + trans-Hexadec-2-enoyl-[acp] <-> NAD(+) + palmitoyl-[acyl-carrier protein] | intracellular | 1.3.1.9, 2.3.1.86 | CT0350 | -
MNXR36453_i: R07762 | CO(2) + 3-Oxostearoyl-[acp] + holo-[acyl-carrier protein] <-> carboxyacetyl-[acyl-carrier protein] + palmitoyl-[acyl-carrier protein] | intracellular | 2.3.1.179, 2.3.1.199, 2.3.1.41 | CT2118 | -
MNXR1836_i: Hexadecanoyl-[acyl-carrier protein:malonyl-CoA C-acyltransferase(decarboxylating, oxoacyl- and enoyl-reducing and thioester-hydrolysing) | H(+) + trans-Hexadec-2-enoyl-[acp] + NADPH <-> NADP(+) + palmitoyl-[acyl-carrier protein] | intracellular | 1.3.1.10, 2.3.1.85 | CT0350 | -
MNXR192_i: R07763 | H(+) + 3-Oxostearoyl-[acp] + NADPH <-> 3-Hydroxyoctadecanoyl-[acp] + NADP(+) | intracellular | 1.1.1.100 | CT2116 | -
MNXR190_i: (3R)-3-Hydroxypalmitoyl-[acyl-carrier-protein]:NADP+ oxidoreductase | H(+) + 3-oxopalmitoyl-[acyl-carrier protein] + NADPH <-> (3R)-3-Hydroxypalmitoyl-[acyl-carrier protein] + NADP(+) | intracellular | 1.1.1.100, 2.3.1.85, 2.3.1.86 | CT2116 | -
MNXR146_i: (3R)-3-Hydroxypalmitoyl-[acyl-carrier-protein] hydro-lyase | H2O + trans-Hexadec-2-enoyl-[acp] <-> (3R)-3-Hydroxypalmitoyl-[acyl-carrier protein] | intracellular | 2.3.1.85, 2.3.1.86, 4.2.1.59, 4.2.1.61 | CT1662 | -
MNXR188_i: (3R)-3-Hydroxytetradecanoyl-[acyl-carrier-protein]:NADP+ oxidoreductase | H(+) + 3-Oxotetradecanoyl-[acp] + NADPH <-> (3R)-3-Hydroxytetradecanoyl-[acyl-carrier protein] + NADP(+) | intracellular | 1.1.1.100, 2.3.1.85, 2.3.1.86 | CT2116 | -
MNXR144_i: (3R)-3-Hydroxypalmitoyl-[acyl-carrier-protein] hydro-lyase | H2O + trans-Tetradec-2-enoyl-[acp] <-> (3R)-3-Hydroxytetradecanoyl-[acyl-carrier protein] | intracellular | 2.3.1.85, 2.3.1.86, 4.2.1.59, 4.2.1.61 | CT1662 | -
MNXR186_i: (3R)-3-Hydroxydodecanoyl-[acyl-carrier-protein]:NADP+ oxidoreductase | H(+) + 3-Oxododecanoyl-[acp] + NADPH <-> (R)-3-Hydroxydodecanoyl-[acp] + NADP(+) | intracellular | 1.1.1.100, 2.3.1.85, 2.3.1.86 | CT2116 | -
MNXR142_i: (3R)-3-Hydroxybutanoyl-[acyl-carrier-protein] hydro-lyase | H2O + trans-Dodec-2-enoyl-[acp] <-> (R)-3-Hydroxydodecanoyl-[acp] | intracellular | 2.3.1.85, 2.3.1.86, 4.2.1.58, 4.2.1.59, 4.2.1.60, 4.2.1.61 | CT1662 | -
MNXR185_i: (3R)-3-Hydroxydecanoyl-[acyl-carrier-protein]:NADP+ oxidoreductase | H(+) + 3-Oxodecanoyl-[acp] + NADPH <-> (3R)-3-Hydroxydecanoyl-[acyl-carrier protein] + NADP(+) | intracellular | 1.1.1.100, 2.3.1.85, 2.3.1.86 | CT2116 | -
MNXR141_i: (3R)-3-Hydroxybutanoyl-[acyl-carrier-protein] hydro-lyase | H2O + trans-Dec-2-enoyl-[acp] <-> (3R)-3-Hydroxydecanoyl-[acyl-carrier protein] | intracellular | 2.3.1.85, 2.3.1.86, 4.2.1.58, 4.2.1.59, 4.2.1.60, 4.2.1.61 | CT1662 | -
MNXR196_i: (3R)-3-Hydroxyoctanoyl-[acyl-carrier-protein]:NADP+ oxidoreductase | H(+) + 3-Oxooctanoyl-[acp] + NADPH <-> (3R)-3-Hydroxyoctanoyl-[acyl-carrier protein] + NADP(+) | intracellular | 1.1.1.100, 2.3.1.85, 2.3.1.86 | CT2116 | -
MNXR152_i: (3R)-3-Hydroxybutanoyl-[acyl-carrier-protein] hydro-lyase | H2O + trans-Oct-2-enoyl-[acp] <-> (3R)-3-Hydroxyoctanoyl-[acyl-carrier protein] | intracellular | 2.3.1.85, 2.3.1.86, 4.2.1.58, 4.2.1.59, 4.2.1.61 | CT1662 | -
MNXR195_i: (3R)-3-Hydroxyhexanoyl-[acyl-carrier-protein]:NADP+ oxidoreductase | H(+) + 3-Oxohexanoyl-[acp] + NADPH <-> (R)-3-Hydroxyhexanoyl-[acp] + NADP(+) | intracellular | 1.1.1.100, 2.3.1.85, 2.3.1.86 | CT2116 | -
MNXR151_i: (3R)-3-Hydroxybutanoyl-[acyl-carrier-protein] hydro-lyase | H2O + trans-Hex-2-enoyl-[acp] <-> (R)-3-Hydroxyhexanoyl-[acp] | intracellular | 2.3.1.85, 2.3.1.86, 4.2.1.58, 4.2.1.59 | CT1662 | -
MNXR15709_i: (3R)-3-Hydroxybutanoyl-[acyl-carrier protein]:NADP+ oxidoreductase | H(+) + acetoacetyl-[acyl-carrier protein] + NADPH <-> NADP(+) + (3R)-3-Hydroxybutanoyl-[acyl-carrier protein] | intracellular | 1.1.1.100, 2.3.1.85, 2.3.1.86 | CT2116 | -
MNXR7646_i: (3R)-3-Hydroxybutanoyl-[acyl-carrier-protein] hydro-lyase | H2O + But-2-enoyl-[acyl-carrier protein] <-> (3R)-3-Hydroxybutanoyl-[acyl-carrier protein] | intracellular | 4.2.1.58, 4.2.1.59 | CT1662 | -
MNXR1832_i: Tetradecanoyl-[acyl-carrier protein]:malonyl-CoA C-acyltransferase(decarboxylating, oxoacyl- and enoyl-reducing and thioester-hydrolysing) | H(+) + trans-Tetradec-2-enoyl-[acp] + NADPH <-> NADP(+) + myristoyl-[acyl-carrier protein] | intracellular | 1.3.1.10, 2.3.1.85 | CT0350 | -
MNXR36129_i: Tetradecanoyl-[acyl-carrier protein]:malonyl-[acyl-carrier-protein] C-acyltransferase (decarboxylating) | CO(2) + 3-oxopalmitoyl-[acyl-carrier protein] + holo-[acyl-carrier protein] <-> carboxyacetyl-[acyl-carrier protein] + myristoyl-[acyl-carrier protein] | intracellular | 2.3.1.179, 2.3.1.180, 2.3.1.41, 2.3.1.85, 2.3.1.86 | CT2118 | -
MNXR36022_i: Acyl-[acyl-carrier-protein]:malonyl-[acyl-carrier-protein] C-acyltransferase (decarboxylating) | acetyl-[acyl-carrier protein] + carboxyacetyl-[acyl-carrier protein] <-> acetoacetyl-[acyl-carrier protein] + CO(2) + holo-[acyl-carrier protein] | intracellular | 2.3.1.179, 2.3.1.180, 2.3.1.41, 2.3.1.85, 2.3.1.86 | CT2114 or CT2118 | -
MNXR35617_i: acetyl-CoA:[acyl-carrier-protein] S-acetyltransferase | CoA + acetyl-[acyl-carrier protein] <-> acetyl-CoA(4-) + holo-[acyl-carrier protein] | intracellular | 2.3.1.179, 2.3.1.180, 2.3.1.38, 2.3.1.41, 2.3.1.85, 2.3.1.86 | CT2114 | -
MNXR54913_i: dodecanoyl-[acyl-carrier-protein]:malonyl-[acyl-carrier-protein] C-acyltransferase (decarboxylating) | CO(2) + 3-Oxotetradecanoyl-[acp] + holo-[acyl-carrier protein] <-> carboxyacetyl-[acyl-carrier protein] + a dodecanoyl-[acp] | intracellular | 2.3.1.179, 2.3.1.180, 2.3.1.41, 2.3.1.85, 2.3.1.86 | CT2118 | -
MNXR55308_i: Dodecanoyl-[acyl-carrier protein]:malonyl-CoA C-acyltransferase(decarboxylating, oxoacyl- and enoyl-reducing) | H(+) + NADH(2-) + trans-Dodec-2-enoyl-[acp] <-> a dodecanoyl-[acp] + NAD(+) | intracellular | 1.3.1.9, 2.3.1.86 | CT0350 | -
MNXR55309_i: Dodecanoyl-[acyl-carrier protein]: malonyl-CoA C-acyltransferase(decarboxylating, oxoacyl- and enoyl-reducing and thioester-hydrolysing) | H(+) + trans-Dodec-2-enoyl-[acp] + NADPH <-> NADP(+) + a dodecanoyl-[acp] | intracellular | 1.3.1.10, 2.3.1.85 | CT0350 | -
MNXR36855_i: Dodecanoyl-[acyl-carrier-protein] hydrolase | H2O + a dodecanoyl-[acp] <-> H(+) + laurate + holo-[acyl-carrier protein] | intracellular | 3.1.2.14, 3.1.2.21 | - | -
MNXR36128_i: Decanoyl-[acyl-carrier protein]:malonyl-[acyl-carrier-protein] C-acyltransferase (decarboxylating) | CO(2) + 3-Oxododecanoyl-[acp] + holo-[acyl-carrier protein] <-> decanoyl-[acyl-carrier protein] + carboxyacetyl-[acyl-carrier protein] | intracellular | 2.3.1.179, 2.3.1.180, 2.3.1.41, 2.3.1.85, 2.3.1.86 | CT2118 | -
MNXR1825_i: Decanoyl-[acyl-carrier protein]:malonyl-CoA C-acyltransferase(decarboxylating, oxoacyl- and enoyl-reducing) | H(+) + NADH(2-) + trans-Dec-2-enoyl-[acp] <-> decanoyl-[acyl-carrier protein] + NAD(+) | intracellular | 1.3.1.9, 2.3.1.86 | CT0350 | -
MNXR1826_i: Decanoyl-[acyl-carrier protein]:malonyl-CoA C-acyltransferase(decarboxylating, oxoacyl- and enoyl-reducing and thioester-hydrolysing) | H(+) + trans-Dec-2-enoyl-[acp] + NADPH <-> decanoyl-[acyl-carrier protein] + NADP(+) | intracellular | 1.3.1.10, 2.3.1.85 | CT0350 | -
MNXR1848_i: Octanoyl-[acyl-carrier protein]:malonyl-CoA C-acyltransferase(decarboxylating, oxoacyl- and enoyl-reducing and thioester-hydrolysing) | H(+) + trans-Oct-2-enoyl-[acp] + NADPH <-> NADP(+) + octanoyl-[acyl-carrier protein] | intracellular | 1.3.1.10, 2.3.1.85 | CT0350 | -
MNXR1846_i: Hexanoyl-[acyl-carrier protein]:oxoacyl- and enoyl-reducing and thioester-hydrolysing) | H(+) + trans-Hex-2-enoyl-[acp] + NADPH <-> Hexanoyl-[acp] + NADP(+) | intracellular | 1.3.1.10, 2.3.1.85 | CT0350 | -
MNXR36126_i: hexanoyl-[acyl-carrier protein]:malonyl-[acyl-carrier-protein] C-acyltransferase (decarboxylating) | CO(2) + 3-Oxooctanoyl-[acp] + holo-[acyl-carrier protein] <-> carboxyacetyl-[acyl-carrier protein] + Hexanoyl-[acp] | intracellular | 2.3.1.179, 2.3.1.180, 2.3.1.41, 2.3.1.85, 2.3.1.86 | CT2118 | -
MNXR1845_i: Hexanoyl-[acyl-carrier protein]:malonyl-CoA C-acyltransferase(decarboxylating, oxoacyl- and enoyl-reducing) | H(+) + NADH(2-) + trans-Hex-2-enoyl-[acp] <-> Hexanoyl-[acp] + NAD(+) | intracellular | 1.3.1.9, 2.3.1.86 | CT0350 | -
MNXR1831_i: Tetradecanoyl-[acyl-carrier protein]:malonyl-CoA C-acyltransferase(decarboxylating, oxoacyl- and enoyl-reducing) | H(+) + NADH(2-) + trans-Tetradec-2-enoyl-[acp] <-> myristoyl-[acyl-carrier protein] + NAD(+) | intracellular | 1.3.1.9, 2.3.1.86 | CT0350 | -
MNXR1847_i: Octanoyl-[acyl-carrier protein]:malonyl-CoA C-acyltransferase(decarboxylating, oxoacyl- and enoyl-reducing) | H(+) + NADH(2-) + trans-Oct-2-enoyl-[acp] <-> NAD(+) + octanoyl-[acyl-carrier protein] | intracellular | 1.3.1.9, 2.3.1.86 | CT0350 | -
MNXR1843_i: Butyryl-[acyl-carrier protein]:malonyl-CoA C-acyltransferase(decarboxylating, oxoacyl- and enoyl-reducing) | H(+) + NADH(2-) + But-2-enoyl-[acyl-carrier protein] <-> Butyryl-[acp] + NAD(+) | intracellular | 1.3.1.9, 2.3.1.86 | CT0350 | -
MNXR36125_i: butyryl-[acyl-carrier protein]:malonyl-[acyl-carrier-protein] C-acyltransferase (decarboxylating) | CO(2) + 3-Oxohexanoyl-[acp] + holo-[acyl-carrier protein] <-> carboxyacetyl-[acyl-carrier protein] + Butyryl-[acp] | intracellular | 2.3.1.179, 2.3.1.180, 2.3.1.41, 2.3.1.85, 2.3.1.86 | CT2118 | -
MNXR1844_i: Butyryl-[acyl-carrier protein]:malonyl-CoA C-acyltransferase(decarboxylating, oxoacyl- and enoyl-reducing and thioester-hydrolysing) | H(+) + But-2-enoyl-[acyl-carrier protein] + NADPH <-> Butyryl-[acp] + NADP(+) | intracellular | 1.3.1.10 | CT0350 | -
MNXR36127_i: Octanoyl-[acyl-carrier protein]:malonyl-[acyl-carrier-protein] C-acyltransferase (decarboxylating) | CO(2) + 3-Oxodecanoyl-[acp] + holo-[acyl-carrier protein] <-> carboxyacetyl-[acyl-carrier protein] + octanoyl-[acyl-carrier protein] | intracellular | 2.3.1.179, 2.3.1.180, 2.3.1.41, 2.3.1.85, 2.3.1.86 | CT2118 | -
MNXR35619_i: Malonyl-CoA:[acyl-carrier-protein] S-malonyltransferase | CoA + carboxyacetyl-[acyl-carrier protein] <-> malonyl-CoA(5-) + holo-[acyl-carrier protein] | intracellular | 2.3.1.0, 2.3.1.39, 2.3.1.85, 2.3.1.86 | CT2115 | -
MNXR358_i: Acetyl-CoA:carbon-dioxide ligase (ADP-forming) | H(+) + malonyl-CoA(5-) + ADP + phosphate <-> acetyl-CoA(4-) + ATP + bicarbonate | intracellular | 6.4.1.2 | CT0157 or CT0158 or CT0161 or CT1555 | -
MNXR2003_i: Palmitate:CoA ligase (AMP-forming) | diphosphate(3-) + AMP + palmitoyl-CoA <-> palmitate + CoA + ATP | intracellular | 6.2.1.12, 6.2.1.3 | CT0046 or CT1156 or MetaCyc_GHN0_47_MONOMER or MetaCyc_GHN0_1188_MONOMER | -